1-Acyl-sn-glycero-3-phosphoethanolamine (N-C12:0) metabolism (SMP0683273)

Organism: Citrobacter rodentium
Category: Metabolite Pathway / Metabolic
Propagated by homology from SMP0652505

Description
The metabolism of 1-Acyl-sn-glycero-3-phosphoethanolamine compounds represents a tightly coordinated sequence of biosynthetic and degradative processes that connect lipid metabolism with central carbon pathways such as glycolysis. The pathway typically begins with the formation of glycerol 3-phosphate, generated through the NADPH-dependent reduction of dihydroxyacetone phosphate (DHAP) by glycerol-3-phosphate dehydrogenase, linking the lipid pathway to glycolytic intermediates. This glycerol 3-phosphate then serves as a foundational scaffold for phospholipid biosynthesis. In the first acylation step, glycerol-3-phosphate acyltransferase transfers an acyl group from a corresponding acyl-CoA (such as lauroyl-, myristoyl-, or palmitoyl-CoA) to the sn-1 position, producing a lysophosphatidic acid (LysoPA) species. A second acyl chain, typically unsaturated, is added at the sn-2 position by 1-acylglycerol-3-phosphate O-acyltransferase, forming a fully acylated phosphatidic acid (PA). This PA is then activated by CDP-diglyceride synthetase using cytidine triphosphate (CTP) to yield CDP-diacylglycerol (CDP-DG), a key intermediate in the biosynthesis of phospholipids. Through the action of phosphatidylserine synthase, L-serine is incorporated to form phosphatidylserine (PS), which is subsequently decarboxylated by phosphatidylserine decarboxylase to produce phosphatidylethanolamine (PE). This PE can then undergo N-acylation of its ethanolamine headgroup, catalyzed by phospholipase A1, which transfers an additional acyl group (often saturated) from an acyl-CoA to form 1-Acyl-sn-glycero-3-phosphoethanolamine (N-acyl-PE). At this point, the N-acyl-PE molecule may function as a membrane-associated signaling or structural lipid. However, it can also be routed back into central metabolism. Glycerophosphoryl diester phosphodiesterase hydrolyzes the compound to yield 1-acyl-sn-glycerol 3-phosphate, ethanolamine, and a proton. The liberated ethanolamine is further catabolized by ethanolamine ammonia-lyase, which converts it into acetaldehyde and ammonia. Acetaldehyde is then oxidized by acetaldehyde dehydrogenase in the presence of NAD⁺ and Coenzyme A to form acetyl-CoA, a core metabolic intermediate that feeds directly into the TCA cycle or glycolysis via the acetyl-CoA.